4-amino-2-methyl-5-diphosphomethylpyrimidine biosynthesis II in an organism or community that the file does not name
Subsystem of output_pathwaytools_sf301 (PaulineGHG/aucomana), a genome-scale metabolic model of an organism or community that the file does not name. It holds 5 reactions and 5 genes.

- ATP + pyridoxine => H+ + ADP + pyridoxine 5'-phosphate in the cytosol. pyridoxal/pyridoxine/pyridoxamine kinase, encoded by (SF1661) or (SF2473).
- dioxygen + pyridoxine 5'-phosphate => hydrogen peroxide + pyridoxal 5'-phosphate in the cytosol. pyridoxinephosphate oxidase, encoded by SF1663.
- 5-phospho-β-D-ribosylamine + L-glutamate + diphosphate <=> 5-phospho-α-D-ribose 1-diphosphate + L-glutamine + H2O in the cytosol. amidophosphoribosyltransferase, PRPP amidotransferase, encoded by SF2388.
- pyridoxal + ATP => pyridoxal 5'-phosphate + H+ + ADP in the cytosol. pyridoxal/pyridoxine/pyridoxamine kinase, encoded by (SF1661) or (SF2473).
- 4-amino-2-methyl-5-(phosphooxymethyl)pyrimidine + ATP => 4-amino-2-methyl-5-(diphosphooxymethyl)pyrimidine + ADP in the cytosol. phosphomethylpyrimidine kinase, encoded by SF2165.

Genes: SF1661, SF2473, SF1663, SF2388, SF2165